Pathway: Sulfur cycle - Thermodesulfovibrio obliviosus
KEGG pathway tob01320
Organism: Thermodesulfovibrio obliviosus (Prokaryotes > Bacteria > Nitrospirota > Thermodesulfovibrio)
The steps and any description are KEGG's general ones. This genome's genes are matched to them by orthology.
Only part of this genome's gene assignments is listed here.
Class: Pathway map

[Dissimilatory sulfate reduction, sulfate => H2S (module M00596, partly present)]
1) Sulfate => Adenylyl sulfate. ATP + Sulfate <=> Diphosphate + Adenylyl sulfate (R00529, EC 2.7.7.4). Catalysed by sulfate adenylyltransferase: sat (V4D31_02145).
2) Adenylyl sulfate => Sulfite. AMP + Sulfite + FAD <=> Adenylyl sulfate + FADH2 (R08553, EC 1.8.99.2). Catalysed by adenylylsulfate reductase, subunit A: aprA (V4D31_02160); adenylylsulfate reductase, subunit B: aprB (V4D31_02155).
3) Sulfite => Protein-trisulfide. Protein-trisulfide + NAD+ + 3 H2O <=> Protein dithiol + Sulfite + NADH + H+ (R00861, EC 1.8.1.22). Catalysed by dissimilatory sulfite reductase alpha subunit: dsrA (V4D31_09095).
4) Protein-trisulfide => Hydrogen sulfide. Hydrogen sulfide + Protein dithiol + 2 p-Benzoquinone <=> Protein-trisulfide + 2 Hydroquinone (R13227, EC 1.8.5.10). Catalysed by [DsrC]-trisulfide reductase subunit M: dsrM (V4D31_09405); [DsrC]-trisulfide reductase subunit J: dsrJ (V4D31_09415); [DsrC]-trisulfide reductase subunit P: nrfD (V4D31_09425).

[Further reactions]
Adenylyl sulfate => 3'-Phosphoadenylyl sulfate. ATP + Adenylyl sulfate <=> ADP + 3'-Phosphoadenylyl sulfate (R00509, EC 2.7.1.25). Catalysed by adenylylsulfate kinase: cysC (V4D31_02545).
